# 2-Oxocarboxylic acid metabolism - Candidatus Nitrosopumilus sp. SW
KEGG pathway niw01210
Organism: Candidatus Nitrosopumilus sp. SW (Prokaryotes > Archaea > Nitrososphaerota > Nitrosopumilus)
Derived from the reference map by orthology, which does not show that the pathway is active here.
Class: Pathway map

2-Oxocarboxylic acids, also called 2-oxo acids and alpha-keto acids, are the most elementary set of metabolites that includes pyruvate (2-oxopropanoate), 2-oxobutanoate, oxaloacetate (2-oxosuccinate) and 2-oxoglutarate. This diagram illustrates the architecture of chain extension and modification reaction modules for 2-oxocarboxylic acids. The chain extension module RM001 is a tricarboxylic pathway where acetyl-CoA derived carbon is used to extend the chain length by one. The chain modification modules RM002 (including RM032) and RM033, together with a reductive amination step (RC00006 or RC00036), generate basic and branched-chain amino acids, respectively. The modification module RM030 is used in the biosynthesis of glucosinolates, a class of plant secondary metabolites, for conversion to oxime followed by addition of thio-glucose moiety. Furthermore, the chain extension from 2-oxoadipate to 2-oxosuberate is followed by coenzyme B biosynthesis in methonogenic archaea.

## Valine/isoleucine biosynthesis, pyruvate => valine / 2-oxobutanoate => isoleucine (module M00019, complete in this genome)
(1) Pyruvate => (S)-2-Acetolactate. (S)-2-Acetolactate + CO2 <=> 2 Pyruvate (R00226, EC 2.2.1.6). Catalysed by acetolactate synthase I/II/III large subunit: Nisw_06665, ilvB (Nisw_08080); acetolactate synthase I/III small subunit: ilvN (Nisw_08085).
(2) (S)-2-Acetolactate <=> 3-Hydroxy-3-methyl-2-oxobutanoic acid (R05071, EC 1.1.1.86). Catalysed by ketol-acid reductoisomerase: ilvC (Nisw_08755).
(3) 3-Hydroxy-3-methyl-2-oxobutanoic acid => (R)-2,3-Dihydroxy-3-methylbutanoate. (R)-2,3-Dihydroxy-3-methylbutanoate + NADP+ <=> 3-Hydroxy-3-methyl-2-oxobutanoic acid + NADPH + H+ (R04440, EC 1.1.1.86). Catalysed by ketol-acid reductoisomerase: ilvC.
  Alternative to steps 2-3: (S)-2-Acetolactate => (R)-2,3-Dihydroxy-3-methylbutanoate. (R)-2,3-Dihydroxy-3-methylbutanoate + NADP+ <=> (S)-2-Acetolactate + NADPH + H+ (R04439, EC 1.1.1.86). Catalysed by ketol-acid reductoisomerase: ilvC.
(4) (R)-2,3-Dihydroxy-3-methylbutanoate => 3-Methyl-2-oxobutanoic acid. (R)-2,3-Dihydroxy-3-methylbutanoate <=> 3-Methyl-2-oxobutanoic acid + H2O (R04441, EC 4.2.1.9). Catalysed by dihydroxy-acid dehydratase: ilvD (Nisw_00300).
(5) 3-Methyl-2-oxobutanoic acid <=> L-Valine. L-Valine + 2-Oxoglutarate <=> 3-Methyl-2-oxobutanoic acid + L-Glutamate (R01214, EC 2.6.1.42). Catalysed by branched-chain amino acid aminotransferase: Nisw_03695, Nisw_04030.
(6) New starting compound: 2-Oxobutanoate => (S)-2-Aceto-2-hydroxybutanoate. Pyruvate + 2-Oxobutanoate <=> (S)-2-Aceto-2-hydroxybutanoate + CO2 (R08648, EC 2.2.1.6). Catalysed by acetolactate synthase I/II/III large subunit: Nisw_06665, ilvB; acetolactate synthase I/III small subunit: ilvN.
(7) (S)-2-Aceto-2-hydroxybutanoate <=> (R)-3-Hydroxy-3-methyl-2-oxopentanoate (R05069, EC 1.1.1.86). Catalysed by ketol-acid reductoisomerase: ilvC.
(8) (R)-3-Hydroxy-3-methyl-2-oxopentanoate => (R)-2,3-Dihydroxy-3-methylpentanoate. (R)-2,3-Dihydroxy-3-methylpentanoate + NADP+ <=> (R)-3-Hydroxy-3-methyl-2-oxopentanoate + NADPH + H+ (R05068, EC 1.1.1.86). Catalysed by ketol-acid reductoisomerase: ilvC.
(9) (R)-2,3-Dihydroxy-3-methylpentanoate => (S)-3-Methyl-2-oxopentanoic acid. (R)-2,3-Dihydroxy-3-methylpentanoate <=> (S)-3-Methyl-2-oxopentanoic acid + H2O (R05070, EC 4.2.1.9). Catalysed by dihydroxy-acid dehydratase: ilvD.
(10) (S)-3-Methyl-2-oxopentanoic acid <=> L-Isoleucine. L-Isoleucine + 2-Oxoglutarate <=> (S)-3-Methyl-2-oxopentanoic acid + L-Glutamate (R02199, EC 2.6.1.42). Catalysed by branched-chain amino acid aminotransferase: Nisw_03695, Nisw_04030.

## Lysine biosynthesis, mediated by LysW, 2-aminoadipate => lysine (module M00031, complete in this genome)
(1) L-2-Aminoadipate => LysW-gamma-L-alpha-aminoadipate. L-2-Aminoadipate + alpha-Aminoadipate carrier protein LysW + ATP <=> LysW-gamma-L-alpha-aminoadipate + ADP + Orthophosphate (R09775, EC 6.3.2.43). Catalysed by [lysine-biosynthesis-protein LysW]---L-2-aminoadipate ligase: lysX (Nisw_07255), lysX (Nisw_07290).
(2) LysW-gamma-L-alpha-aminoadipate => LysW-gamma-L-alpha-aminoadipyl 6-phosphate. LysW-gamma-L-alpha-aminoadipate + ATP <=> LysW-gamma-L-alpha-aminoadipyl 6-phosphate + ADP (R09776, EC 2.7.2.17). Catalysed by [amino group carrier protein]-L-2-aminoadipate/L-glutamate 6-kinase: Nisw_07280.
(3) LysW-gamma-L-alpha-aminoadipyl 6-phosphate => LysW-gamma-L-alpha-aminoadipate 6-semialdehyde. LysW-gamma-L-alpha-aminoadipyl 6-phosphate + NADPH + H+ <=> LysW-gamma-L-alpha-aminoadipate 6-semialdehyde + NADP+ + Orthophosphate (R09777, EC 1.2.1.103). Catalysed by [amino group carrier protein]-6-phospho-L-2-aminoadipate/5-phospho-L-glutamate reductase: Nisw_07285.
(4) LysW-gamma-L-alpha-aminoadipate 6-semialdehyde => LysW-gamma-L-lysine. LysW-gamma-L-alpha-aminoadipate 6-semialdehyde + L-Glutamate <=> LysW-gamma-L-lysine + 2-Oxoglutarate (R09778, EC 2.6.1.118). Catalysed by [amino-group carrier protein]-gamma-(L-lysyl/L-ornithyl)-L-glutamate aminotransferase: Nisw_07275.
(5) LysW-gamma-L-lysine => L-Lysine. LysW-gamma-L-lysine + H2O <=> L-Lysine + alpha-Aminoadipate carrier protein LysW (R09779, EC 3.5.1.130). Catalysed by [amino group carrier protein]-lysine/ornithine hydrolase: Nisw_07250.

## Citrate cycle, first carbon oxidation, oxaloacetate => 2-oxoglutarate (module M00010, complete in this genome)
(1) Oxaloacetate + Acetyl-CoA => Citrate. Citrate + CoA <=> Acetyl-CoA + H2O + Oxaloacetate (R00351, EC 2.3.3.1, 2.3.3.5). Catalysed by citrate synthase: Nisw_07970.
(2) Citrate => Isocitrate. Citrate <=> cis-Aconitate + H2O (R01325, EC 4.2.1.3). Catalysed by aconitate hydratase: Nisw_06550. Then: Isocitrate <=> cis-Aconitate + H2O (R01900, EC 4.2.1.3). Catalysed by aconitate hydratase: Nisw_06550. Alternatively: Citrate <=> Isocitrate (R01324, EC 4.2.1.3). Catalysed by aconitate hydratase: Nisw_06550.
(3) Isocitrate => 2-Oxoglutarate. Isocitrate + NAD+ <=> 2-Oxoglutarate + CO2 + NADH + H+ (R00709, EC 1.1.1.41). Catalysed by isocitrate dehydrogenase (NAD+): Nisw_07070.

## Leucine biosynthesis, 2-oxoisovalerate => 2-oxoisocaproate (module M00432, complete in this genome)
(1) 3-Methyl-2-oxobutanoic acid + Acetyl-CoA => alpha-Isopropylmalate. alpha-Isopropylmalate + CoA <=> Acetyl-CoA + 3-Methyl-2-oxobutanoic acid + H2O (R01213, EC 2.3.3.13). Catalysed by 2-isopropylmalate synthase: Nisw_08090.
(2) alpha-Isopropylmalate => (2R,3S)-3-Isopropylmalate. alpha-Isopropylmalate <=> 2-Isopropylmaleate + H2O (R03968, EC 4.2.1.33). Catalysed by 3-isopropylmalate/(R)-2-methylmalate dehydratase large subunit: leuC (Nisw_02705), Nisw_02715; 3-isopropylmalate/(R)-2-methylmalate dehydratase small subunit: leuD (Nisw_02700), leuD (Nisw_02710). Then: (2R,3S)-3-Isopropylmalate <=> 2-Isopropylmaleate + H2O (R04001, EC 4.2.1.33). Catalysed by 3-isopropylmalate/(R)-2-methylmalate dehydratase large subunit: leuC, Nisw_02715; 3-isopropylmalate/(R)-2-methylmalate dehydratase small subunit: leuD.
(3) (2R,3S)-3-Isopropylmalate => 4-Methyl-2-oxopentanoate. (2R,3S)-3-Isopropylmalate + NAD+ <=> (2S)-2-Isopropyl-3-oxosuccinate + NADH + H+ (R04426, EC 1.1.1.85). Catalysed by 3-isopropylmalate dehydrogenase: Nisw_08095. Then: 4-Methyl-2-oxopentanoate + CO2 <=> (2S)-2-Isopropyl-3-oxosuccinate (R01652). Non-enzymatic.

## Ornithine biosynthesis, mediated by LysW, glutamate => ornithine (module M00763, partly present)
(1) L-Glutamate => LysW-L-glutamate. Reaction R10929. No gene is listed for this step.
(2) LysW-L-glutamate => LysW-L-glutamyl 5-phosphate. LysW-L-glutamate + ATP <=> LysW-L-glutamyl 5-phosphate + ADP (R10930, EC 2.7.2.19). Catalysed by [amino group carrier protein]-L-2-aminoadipate/L-glutamate 6-kinase: Nisw_07280.
(3) LysW-L-glutamyl 5-phosphate => LysW-L-glutamate 5-semialdehyde. LysW-L-glutamyl 5-phosphate + NADPH + H+ <=> LysW-L-glutamate 5-semialdehyde + NADP+ + Orthophosphate (R10931, EC 1.2.1.106). Catalysed by [amino group carrier protein]-6-phospho-L-2-aminoadipate/5-phospho-L-glutamate reductase: Nisw_07285.
(4) LysW-L-glutamate 5-semialdehyde => LysW-L-ornithine. LysW-L-glutamate 5-semialdehyde + L-Glutamate <=> LysW-L-ornithine + 2-Oxoglutarate (R10932, EC 2.6.1.-). Catalysed by [amino-group carrier protein]-gamma-(L-lysyl/L-ornithyl)-L-glutamate aminotransferase: Nisw_07275.
(5) LysW-L-ornithine => L-Ornithine. LysW-L-ornithine + H2O <=> L-Ornithine + alpha-Aminoadipate carrier protein LysW (R10933, EC 3.5.1.132). Catalysed by [amino group carrier protein]-lysine/ornithine hydrolase: Nisw_07250.

## Isoleucine biosynthesis, pyruvate => 2-oxobutanoate (module M00535, partly present)
(1) Pyruvate => (R)-2-Methylmalate. Reaction R07399. No gene is listed for this step.
(2) (R)-2-Methylmalate => 2-Methylmaleate. (R)-2-Methylmalate <=> 2-Methylmaleate + H2O (R03896, EC 4.2.1.35). Catalysed by 3-isopropylmalate/(R)-2-methylmalate dehydratase large subunit: leuC, Nisw_02715; 3-isopropylmalate/(R)-2-methylmalate dehydratase small subunit: leuD.
(3) 2-Methylmaleate => D-erythro-3-Methylmalate. 2-Methylmaleate + H2O <=> D-erythro-3-Methylmalate (R03898, EC 4.2.1.35). Catalysed by 3-isopropylmalate/(R)-2-methylmalate dehydratase large subunit: leuC, Nisw_02715; 3-isopropylmalate/(R)-2-methylmalate dehydratase small subunit: leuD.
(4) D-erythro-3-Methylmalate => 2-Oxobutanoate. 2-Oxobutanoate + CO2 + NADH + H+ <=> D-erythro-3-Methylmalate + NAD+ (R00994, EC 1.1.1.85). Catalysed by 3-isopropylmalate dehydrogenase: Nisw_08095.

## Further reactions
  L-Aspartate => 4-Phospho-L-aspartate. ATP + L-Aspartate <=> ADP + 4-Phospho-L-aspartate (R00480, EC 2.7.2.4). Catalysed by aspartate kinase: Nisw_04020, Nisw_05250.
  4-Phospho-L-aspartate => L-Aspartate 4-semialdehyde. L-Aspartate 4-semialdehyde + Orthophosphate + NADP+ <=> 4-Phospho-L-aspartate + NADPH + H+ (R02291, EC 1.2.1.11). Catalysed by aspartate-semialdehyde dehydrogenase: asd (Nisw_05970).
  2-Oxoglutarate <=> L-Glutamate. L-Alanine + 2-Oxoglutarate <=> Pyruvate + L-Glutamate (R00258, EC 2.6.1.2). Catalysed by alanine-synthesizing transaminase: Nisw_04110.
  Links 2-Oxoglutarate + L-Phenylalanine and L-Glutamate + Phenylpyruvate. L-Phenylalanine + 2-Oxoglutarate <=> Phenylpyruvate + L-Glutamate (R00694, EC 2.6.1.1). Catalysed by aspartate aminotransferase: Nisw_00415, Nisw_02135.
  Links 2-Oxoglutarate + L-Tyrosine and L-Glutamate + 3-(4-Hydroxyphenyl)pyruvate. L-Tyrosine + 2-Oxoglutarate <=> 3-(4-Hydroxyphenyl)pyruvate + L-Glutamate (R00734, EC 2.6.1.1). Catalysed by aspartate aminotransferase: Nisw_00415, Nisw_02135.
  2-Oxoglutarate => Succinyl-CoA. 2 Reduced ferredoxin + Succinyl-CoA + CO2 + 2 H+ <=> 2 Oxidized ferredoxin + 2-Oxoglutarate + CoA (R01197, EC 1.2.7.11, 1.2.7.3). Catalysed by 2-oxoglutarate/2-oxoacid ferredoxin oxidoreductase subunit alpha: Nisw_02750; 2-oxoglutarate/2-oxoacid ferredoxin oxidoreductase subunit beta: Nisw_02745.
  Pyruvate => Acetyl-CoA. 2 Reduced ferredoxin + Acetyl-CoA + CO2 + 2 H+ <=> 2 Oxidized ferredoxin + Pyruvate + CoA (R01196, EC 1.2.7.11). Catalysed by 2-oxoglutarate/2-oxoacid ferredoxin oxidoreductase subunit alpha: Nisw_02750; 2-oxoglutarate/2-oxoacid ferredoxin oxidoreductase subunit beta: Nisw_02745.
  2-Oxobutanoate <=> (S)-2-Aminobutanoate. (S)-2-Aminobutanoate + 2-Oxoglutarate <=> 2-Oxobutanoate + L-Glutamate (R10991, EC 2.6.1.42). Catalysed by branched-chain amino acid aminotransferase: Nisw_03695, Nisw_04030.
  Oxaloacetate <=> L-Aspartate. L-Aspartate + 2-Oxoglutarate <=> Oxaloacetate + L-Glutamate (R00355, EC 2.6.1.1). Catalysed by aspartate aminotransferase: Nisw_00415, Nisw_02135.
  alpha-Isopropylmalate => (2R,3S)-3-Isopropylmalate. (2R,3S)-3-Isopropylmalate <=> alpha-Isopropylmalate (R10170, EC 4.2.1.33). Catalysed by 3-isopropylmalate/(R)-2-methylmalate dehydratase large subunit: leuC, Nisw_02715; 3-isopropylmalate/(R)-2-methylmalate dehydratase small subunit: leuD.
  (2R,3S)-3-Isopropylmalate => 4-Methyl-2-oxopentanoate. (2R,3S)-3-Isopropylmalate + NAD+ <=> 4-Methyl-2-oxopentanoate + CO2 + NADH + H+ (R10052, EC 1.1.1.85). Catalysed by 3-isopropylmalate dehydrogenase: Nisw_08095.
  4-Methyl-2-oxopentanoate <=> L-Leucine. L-Leucine + 2-Oxoglutarate <=> 4-Methyl-2-oxopentanoate + L-Glutamate (R01090, EC 2.6.1.42). Catalysed by branched-chain amino acid aminotransferase: Nisw_03695, Nisw_04030.
  L-Alanine <=> Pyruvate. L-Alanine + Glyoxylate <=> Pyruvate + Glycine (R00369, EC 2.6.1.-). Catalysed by glyoxylate aminotransferase: Nisw_04110.
  2-(2'-Methylthio)ethylmalic acid <=> 3-(2'-Methylthio)ethylmalic acid (R08620, EC 4.2.1.170). Catalysed by 3-isopropylmalate/(R)-2-methylmalate dehydratase large subunit: leuC, Nisw_02715.
  Links 2-Oxo-5-methylthiopentanoic acid and Homomethionine. 2-Oxo-5-methylthiopentanoic acid + L-Amino acid <=> Homomethionine + 2-Oxo acid (R08622, EC 2.6.1.-). Catalysed by branched-chain amino acid aminotransferase: Nisw_03695, Nisw_04030.
  2-(3'-Methylthio)propylmalic acid <=> 3-(3'-Methylthio)propylmalic acid (R08624, EC 4.2.1.170). Catalysed by 3-isopropylmalate/(R)-2-methylmalate dehydratase large subunit: leuC, Nisw_02715.
  Links 2-Oxo-6-methylthiohexanoic acid and Dihomomethionine. 2-Oxo-6-methylthiohexanoic acid + L-Amino acid <=> Dihomomethionine + 2-Oxo acid (R08626, EC 2.6.1.-). Catalysed by branched-chain amino acid aminotransferase: Nisw_03695, Nisw_04030.
  2-(4'-Methylthio)butylmalic acid <=> 3-(4'-Methylthio)butylmalic acid (R08628, EC 4.2.1.170). Catalysed by 3-isopropylmalate/(R)-2-methylmalate dehydratase large subunit: leuC, Nisw_02715.
  2-(5'-Methylthio)pentylmalic acid <=> 3-(5'-Methylthio)pentylmalic acid (R08634, EC 4.2.1.170). Catalysed by 3-isopropylmalate/(R)-2-methylmalate dehydratase large subunit: leuC, Nisw_02715.
  2-(6'-Methylthio)hexylmalic acid <=> 3-(6'-Methylthio)hexylmalic acid (R08641, EC 4.2.1.170). Catalysed by 3-isopropylmalate/(R)-2-methylmalate dehydratase large subunit: leuC, Nisw_02715.
  2-(7'-Methylthio)heptylmalic acid <=> 3-(7'-Methylthio)heptylmalic acid (R08645, EC 4.2.1.170). Catalysed by 3-isopropylmalate/(R)-2-methylmalate dehydratase large subunit: leuC, Nisw_02715.

## Modules complete in this genome
  Valine/isoleucine biosynthesis, pyruvate => valine / 2-oxobutanoate => isoleucine (M00019)
  Lysine biosynthesis, mediated by LysW, 2-aminoadipate => lysine (M00031)
  Citrate cycle, first carbon oxidation, oxaloacetate => 2-oxoglutarate (M00010)
  Leucine biosynthesis, 2-oxoisovalerate => 2-oxoisocaproate (M00432)

## Related pathways
  Citrate cycle (TCA cycle); Arginine biosynthesis; Alanine, aspartate and glutamate metabolism; Glycine, serine and threonine metabolism; Cysteine and methionine metabolism; Valine, leucine and isoleucine biosynthesis; Lysine biosynthesis; Lysine degradation; Pyruvate metabolism; Propanoate metabolism; Methane metabolism
